# Cardiolipin Biosynthesis CL(10:0/14:0/24:1(11Z)/24:1(9Z)) (SMP0003469, PW004267)

Organism: Saccharomyces cerevisiae
Category: Metabolite Pathway / Metabolic

## Description
The biosynthesis of cardiolipin (CL) begins in the endoplasmic reticulum. Glycerone phosphate interacts with an NADPH resulting in the release of NADP and glycerol 3-phosphate. Glycerol 3-phosphate reacts with glycerol-3-phosphate O-acyltransferase resulting in the release of 1-acyl-sn-glycerol 3-phosphate (lysophosphatidic acid or LysoPA). The resulting compound reacts with an acyl-CoA via lysophosphatidate acyltransferase, resulting in the release of a phosphatidic acid (PA or 1,2-diacyl-sn-glycerol 3-phosphate). Phosphatidic acid is transported to the mitochondrial outer membrane. Once in, it gets transported into the mitochondrial inner membrane. The phosphatidic acid reacts with cytidine triphosphate through a phosphatidate cytidyltransferase resulting in the release of a CDP-diacylglycerol (CDP-DG). The resulting compound reacts with a glycerol 3-phosphate through a CDP-diacylglycerol-glycerol-3-phosphate 3-phosphatidyltransferase resulting in the release of cytidine monophosphate and phosphatidylglycerophosphate (PGP). PGP reacts with phosphatidylglycerophosphatase GEP4 resulting in the release of phosphatidylglycerol (PG). PG reacts with a CDP-DG through a cardiolipin synthase resulting in the release of CL and cytidine monophosphate. Cardiolipin remodelling begins with the removal of an acyl chain to form 1-monolysocardiolipin (1-MLCL) via the lipase Cld1p. This is followed by the enzyme Taz1p transferring an acyl chain from a phospholipid (e.g. phosphatidylcholine) to reform cardiolipin.

## Proteins
Glycerol-3-phosphate O-acyltransferase 2 (GPT2, P36148); Glycerol-3-phosphate O-acyltransferase 1 (SCT1, P32784); acyl-CoA:lyso-phospholipid acyltransferase (ALE1, Q08548); Probable 1-acyl-sn-glycerol-3-phosphate acyltransferase (SLC1, P33333); Lipase 4 (TGL4, P36165); Lysophosphatidic acid:oleoyl-CoA acyltransferase 1 (LOA1, Q06508); Lipase 5 (TGL5, Q12043); CDP-diacylglycerol--glycerol-3-phosphate 3-phosphatidyltransferase (PGS1, P25578); Phosphatidate cytidylyltransferase, mitochondrial (TAM41, P53230); Phosphatidylglycerophosphatase GEP4, mitochondrial (GEP4, P38812); Protein UPS1, mitochondrial (UPS1, Q05776); Mitochondrial distribution and morphology protein 34 (MDM34, P53083); Phosphatidate cytidylyltransferase (CDS1, P38221); Mitochondrial distribution and morphology protein 35 (MDM35, O60200); Maintenance of mitochondrial morphology protein 1 (MMM1, P41800); Mitochondrial distribution and morphology protein 10 (MDM10, P18409); Mitochondrial distribution and morphology protein 12 (MDM12, Q92328); Cardiolipin synthase (CMP-forming) (CRD1, Q07560); lipase Cldp1 (CENPK1137D_3078, N1P9W4); transacylase Taz1p (CENPK1137D_1833, N1NWI7)

## Metabolites
(2E)-Hexadecenoyl-CoA; 1-MLCL(0:0/16:0/16:0/16:0); 1-palmitoylglycerol 3-phosphate; 2-MLCL(16:0/16:0/16:0/0:0); CDP-DG(10:0/14:0); CDP-DG(24:1(11Z)/24:1(9Z)); CL(10:0/14:0/24:1(11Z)/24:1(9Z)); Coenzyme A; Cytidine monophosphate; Cytidine triphosphate; Glycerol 3-phosphate; Glycerone phosphate; Hydrogen Ion; NADP; NADPH; PA(10:0/14:0); PG(16:0/16:0); PGP(16:0/16:0); Palmityl-CoA; Phosphate; Pyrophosphate; Water

## Steps
1. Hydrogen Ion + Glycerone phosphate + NADPH => NADP + Glycerol 3-phosphate
2. (2E)-Hexadecenoyl-CoA + Glycerol 3-phosphate => Coenzyme A + 1-palmitoylglycerol 3-phosphate; catalyst: Glycerol-3-phosphate O-acyltransferase (GPT2, SCT1)
3. Palmityl-CoA + 1-palmitoylglycerol 3-phosphate => Coenzyme A + PA(10:0/14:0); catalyst: oleoyl-CoA: lysophosphatidate acyltransferase (LOA1, ALE1, TGL4, SLC1, TGL5)
4. Transport: PA(10:0/14:0) [Mitochondrial Outer Membrane] => PA(10:0/14:0) [Inner Membrane]; transporter: Ups1/Mdm35p heterodimer (UPS1, MDM35)
5. Transport: PA(10:0/14:0) [Endoplasmic Reticulum] => PA(10:0/14:0) [Mitochondrial Outer Membrane]; transporter: ERMES COMPLEX (MMM1, MDM12, MDM10, MDM34)
6. PA(10:0/14:0) + Cytidine triphosphate + Hydrogen Ion => CDP-DG(10:0/14:0) + Pyrophosphate; catalyst: Phosphatidate cytidylyltransferase (CDS1, TAM41); EC 2.7.7.41
7. CDP-DG(10:0/14:0) + Glycerol 3-phosphate => Cytidine monophosphate + PGP(16:0/16:0) + Hydrogen Ion; catalyst: CDP-diacylglycerol--glycerol-3-phosphate 3-phosphatidyltransferase (PGS1); EC 2.7.8.5
8. Water + PGP(16:0/16:0) => PG(16:0/16:0) + Phosphate; catalyst: Phosphatidylglycerophosphatase GEP4, mitochondrial (GEP4); EC 3.1.3.27
9. CDP-DG(24:1(11Z)/24:1(9Z)) + PG(16:0/16:0) => Cytidine monophosphate + CL(10:0/14:0/24:1(11Z)/24:1(9Z)) + Hydrogen Ion; catalyst: Cardiolipin synthase (CMP-forming) (CRD1); EC 2.7.8.41
10. CL(10:0/14:0/24:1(11Z)/24:1(9Z)) => CL(10:0/14:0/24:1(11Z)/24:1(9Z)) (the change is not specified)
11. CL(10:0/14:0/24:1(11Z)/24:1(9Z)) => 1-MLCL(0:0/16:0/16:0/16:0); catalyst: lipase Cldp1 (CENPK1137D_3078)
12. 1-MLCL(0:0/16:0/16:0/16:0) => 2-MLCL(16:0/16:0/16:0/0:0)
13. 2-MLCL(16:0/16:0/16:0/0:0) => 2-MLCL(16:0/16:0/16:0/0:0) (the change is not specified)
14. 2-MLCL(16:0/16:0/16:0/0:0) => CL(10:0/14:0/24:1(11Z)/24:1(9Z)); catalyst: transacylase Taz1p (CENPK1137D_1833)

## References
PMID 8196651, PMID 7961476, PMID 15210723, PMID 7476212, PMID 8789261, PMID 9169874, PMID 11544256, PMID 8196765, PMID 24374639, PMID 7608137, PMID 1332308, PMID 8972579, PMID 8203164